28035.8 (emmamglass/ProbioticsAndWomensHealth): Reactions with no subsystem
Organism: Staphylococcus lugdunensis
97 reactions and 129 genes.
Identifiers like cyc:PCC7424_2942 are KEGG genes, often of other species, which seem to stand in for this genome's matching genes.

1. UDP-N-acetyl-D-glucosamine:protein-O-beta-N-acetyl-D-glucosaminyl transferase (rxn16520_c), EC 2.4.1.255
   UDP-N-acetylglucosamine + [Protein]-L-serine <=> UDP + [Protein]-3-O-(N-acetyl-D-glucosaminyl)-L-serine  (cytosol)
   Genes: cyc:PCC7424_2942

2. ATP:adenylylsulfate 3'-phosphotransferase (rxn03372_c), EC 2.7.1.25
   Adenylylselenate + ATP <=> 3'-Phosphoadenylylselenate + ADP + H+  (cytosol)
   Genes: fer:FNB15_04195 or bvl:BF3285c1_0489 or aol:S58_11700 or pcay:FRD00_13355 or slg:SLGD_00362 or aoz:HUE56_19560

3. menaquinol:O2 oxidoreductase (H+-transporting) (rxn16334_c), EC 1.10.3.12
   2 Menaquinol + O2 <=> 2 mql7 + 2 H2O  (cytosol)
   Genes: slg:SLGD_01815 or slg:SLGD_01816 or slg:SLGD_01817 or slg:SLGD_01814

4. CTP:tRNA cytidylyltransferase (rxn16221_c), EC 2.7.7.72
   tRNA with a 3' cytidine + CTP <=> tRNA with a 3' CC + PPi + H+  (cytosol)
   Genes: cni:Calni_0967 or slg:SLGD_01448 or tnr:Thena_1247

5. ATP:tRNA adenylyltransferase (rxn16223_c), EC 2.7.7.72
   tRNA with a 3' CC + ATP <=> tRNA with a 3' CCA end + PPi + H+  (cytosol)
   Genes: cni:Calni_0967 or slg:SLGD_01448 or tnr:Thena_1247

6. 3'(2'),5'-BISPHOSPHATE-NUCLEOTIDASE-RXN (rxn32810_c), EC 3.1.3.7
   H2O + Adenosine 3-5-bisphosphate => Phosphate + AMP  (cytosol)
   Genes: slg:SLGD_01226 or pca:Pcar_1558 or dat:HRM2_10850 or kst:KSMBR1_2007

7. tRNA-guanine:queuine tRNA-ribosyltransferase (rxn06485_c), EC 2.4.2.29
   Base Q + tRNA guanine <=> tRNA queuine + Guanine  (cytosol)
   Genes: slg:SLGD_01282 or psf:PSE_3210

8. Pled (rxn26310_c), EC 2.7.7.65
   2 GTP <=> cdiGMP + 2 PPi + 2 H+  (cytosol)
   Genes: dap:Dacet_1843 or kst:KSMBR1_1896 or ecog:FIV45_08635 or caby:Cabys_1929 or gba:J421_2715 or ren:EF513_01335 or rpod:E0E05_07375 or cad:Curi_c28900 or syz:MYO_12290 or hmr:Hipma_0333

9. 2-oxoglutarate synthase (rxn31312_c), EC 1.2.7.3
   CO2 + H+ + Succinyl-CoA + Reducedferredoxin <=> CoA + 2-Oxoglutarate + Oxidizedferredoxin  (cytosol)
   Genes: slg:SLGD_01604 or slg:SLGD_01605

10. Monocarboxylic acid amide amidohydrolase (rxn06522_c), EC 3.5.1.4
   Monocarboxylic acid amide + H2O <=> Carboxylic acid + NH3  (cytosol)
   Genes: vei:Veis_0353 or lagg:B0E33_10030

11. Malate Oxidase (rxn20161_c), EC 1.1.3.3
   O2 + L-Malate => H2O2 + Oxaloacetate  (cytosol)
   Genes: slg:SLGD_00674 or slg:SLGD_00379

12. O3-Acetyl-L-serine acetate-lyase (adding hydrogen sulfide) (rxn33241_c), EC 2.5.1.47, 2.5.1.49
   O-Acetyl-L-serine + H2S2O3 + trdrd <=> Acetate + L-Cysteine + H+ + Sulfite + trdox  (cytosol)
   Genes: slg:SLGD_02395 or gfe:Gferi_06120 or slg:SLGD_00524 or lgn:ABM34_10170 or pfla:Pflav_073950

13. Hydrogen Sulfide Nadp Oxidoreductase (rxn31408_c)
   3 H2O + NADP + H2S <=> NADPH + 5 H+ + Sulfite  (cytosol)
   Genes: rpc:RPC_0660 or sln:SLUG_03510 or slg:SLGD_00357

14. O-Succinylhomoserine (Thiol)-Lyase (rxn32907_c), EC 2.5.1.48
   L-Cysteine + O-Succinyl-L-homoserine => Succinate + H+ + Cystathionine  (cytosol)
   Genes: slg:SLGD_02500

15. Protein biosynthesis (protein_rxn)
   0.5 L-Alanine + 0.25 L-Arginine + 0.5 L-Asparagine + 0.5 L-Aspartate + 0.05 L-Cysteine + 0.25 L-Glutamine + 0.5 L-Glutamate + 0.5 Glycine + 0.05 L-Histidine + 0.5 L-Isoleucine + 0.5 L-Leucine + 0.5 L-Lysine + 0.25 L-Methionine + 0.5 L-Phenylalanine + 0.25 L-Proline + 0.5 L-Serine + 0.5 L-Threonine + 0.05 L-Tryptophan + 0.25 L-Tyrosine + 0.5 L-Valine + H2O + 20 ATP => Protein biosynthesis + 20 ADP + 20 Phosphate  (cytosol)

16. Biomass Reaction (biomass_GmNeg)
   0.4 Protein biosynthesis + 0.15 RNA transcription + 0.05 DNA replication + 0.05 Lipid + 0.2 Cofactor Pool + 20 H2O + 20 ATP => Biomass + 20 ADP + 20 Phosphate  (cytosol)

17. 4-Carboxy-4-hydroxy-2-oxoadipate hydro-lyase (rxn03272_c), EC 4.2.1.80
   4-Carboxy-4-hydroxy-2-oxoadipate <=> 4-Carboxy-2-oxo-3-hexenedioate + H2O  (cytosol)
   Genes: ebw:BWG_0239 or slg:SLGD_02480

18. NADH:(quinone-acceptor) oxidoreductase (rxn06429_c), EC 1.6.5.2
   Vitamin K + NADH + H+ <=> Reduced Vitamin K + NAD  (cytosol)
   Genes: asx:CDL62_16790 or esj:SJ05684_b55300 or wfu:AXE80_05870 or pdh:B9T62_06150 or swa:A284_10550 or tmo:TMO_c0137

19. dTDPglucose 4-epimerase (rxn32605_c), EC 5.1.3.2
   dTDPglucose <=> dTDP-galactose  (cytosol)
   Genes: puv:PUV_23990 or slg:SLGD_00434 or nos:Nos7107_1715 or slg:SLGD_00336

20. N-acyl-L-homoserine-lactone lactonohydrolase (rxn14399_c), EC 3.1.1.81
   N-Acyl-L-homoserine lactone + H2O <=> N-Acyl-L-homoserine + H+  (cytosol)
   Genes: slg:SLGD_02468 or gac:GACE_1504

21. glutathione-disulfide reductase (rxn34789_c), EC 1.8.1.7
   NADH + H+ + Oxidized glutathione <=> NAD + 2 GSH  (cytosol)
   Genes: llm:llmg_2331

22. rxn03282 (rxn03282_c), EC 1.1.1.1
   5beta-Cholestane-3alpha,7alpha,26-triol + NAD <=> 3alpha,7alpha-Dihydroxy-5beta-cholestan-26-al + NADH + H+  (cytosol)
   Genes: std:SPPN_10495 or reh:H16_B1699 or efa:EF0111

23. 3alpha,7alpha-Dihydroxy-5beta-cholestan-26-al:NAD+ oxidoreductase (rxn33557_c), EC 1.2.1.3
   H2O + NAD + 3alpha,7alpha-Dihydroxy-5beta-cholestan-26-al <=> 3alpha,7alpha-Dihydroxy-5beta-cholestanate + NADH + 2 H+  (cytosol)
   Genes: slg:SLGD_00479 or slg:SLGD_00902 or slg:SLGD_01007

24. Glucose 6-Phosphate Dehydrogenase (G6P-A) (rxn35355_c), EC 1.1.1.49
   NADP + 6-O-phosphonato-alpha-D-glucopyranose <=> NADPH + H+ + 6-phospho-D-glucono-1-5-lactone  (cytosol)
   Genes: slg:SLGD_01408

25. D-glucitol:NADP+ oxidoreductase (rxn05085_c), EC 1.1.1.289
   Sorbitol + NADP <=> L-Sorbose + NADPH + H+  (cytosol)
   Genes: capr:EQM14_03885

26. Aconitate Hydratase, Glyoxysome (rxn35518_c), EC 4.2.1.3
   Citrate <=> Isocitrate  (cytosol)
   Genes: slg:SLGD_01549

27. N-Acetylmuramoyl-Ala amidohydrolase (rxn02875_c), EC 3.5.1.28
   N-Acetylmuramoyl-Ala + H2O <=> N-Acetyl-D-muramoate + L-Alanine  (cytosol)
   Genes: cdj:BFC22_03470 or slg:SLGD_01289 or bcy:Bcer98_3449 or slg:SLGD_02076 or scap:AYP1020_2122 or tpz:Tph_c18470 or lbh:Lbuc_1998

28. Glycodeoxycholate amidohydrolase (rxn03094_c), EC 3.5.1.24
   Glycodeoxycholate + H2O <=> Deoxycholate + Glycine  (cytosol)
   Genes: cbf:CLI_2250 or cbb:CLD_2374

29. Taurodeoxycholate amidohydrolase (rxn03095_c), EC 3.5.1.24
   Taurodeoxycholate + H2O <=> Taurine + Deoxycholate  (cytosol)
   Genes: cbf:CLI_2250 or cbb:CLD_2374

30. 2-Propyn-1-al:NAD+ oxidoreductase (rxn32956_c), EC 1.2.1.3
   2-Propyn-1-al + H2O + NAD <=> Propynoate + NADH + 2 H+  (cytosol)
   Genes: slg:SLGD_00479 or slg:SLGD_00902 or slg:SLGD_01007

31. Purine-Nucleoside:Phosphate Ribosyltransferase (rxn01684_c), EC 2.4.2.1
   Purine + Ribose 1-phosphate => Nebularine + Phosphate  (cytosol)
   Genes: slg:SLGD_00877

32. Cyanoglycoside glucohydrolase (rxn32425_c), EC 3.2.1.21
   Cyanoglycoside + H2O <=> Cyanohydrin + D-Glucose  (cytosol)
   Genes: now:GBF35_11770 or mfol:DXT68_14260

33. 4-(phosphonooxy)threonine:NAD oxidoreductase (rxn11663_c), EC 1.1.1.262
   NAD + 4-(Phosphonooxy)-threonine => NADH + CO2 + 3-Amino-2-oxopropyl phosphate  (cytosol)
   Genes: rhj:HZY79_12550

34. (S)-2-Acetolactate pyruvate-lyase (carboxylating) (rxn34626_c), EC 2.2.1.6
   Pyruvate + 2-Hydroxyethyl-ThPP <=> TPP + (2S)-2-hydroxy-2-methyl-3-oxobutanoate  (cytosol)
   Genes: slg:SLGD_00968 or slg:SLGD_00399 or slg:SLGD_00967

35. (S)-2-Aceto-2-hydroxybutanoate pyruvate-lyase (carboxylating) (rxn31792_c), EC 2.2.1.6
   2-Oxobutyrate + 2-Hydroxyethyl-ThPP <=> TPP + 2-Aceto-2-hydroxybutanoate  (cytosol)
   Genes: slg:SLGD_00968 or slg:SLGD_00399 or slg:SLGD_00967

36. 2-Acetolactate pyruvate-lyase (carboxylating) (rxn33391_c), EC 2.2.1.6
   Pyruvate + 2-Hydroxyethyl-ThPP <=> TPP + ALCTT  (cytosol)
   Genes: slg:SLGD_00968 or slg:SLGD_00399 or slg:SLGD_00967

37. Methanol Hydrogen Peroxide Oxidoreductase (rxn31397_c), EC 1.11.1.21, 1.11.1.6, 1.11.1.7
   Methanol + H2O2 => Formaldehyde + 2 H2O  (cytosol)
   Genes: rsa:RSal33209_0845 or slg:SLGD_01564

38. 4,4'-Diapophytoene:Fad Oxidoreductase (rxn16536_c), EC 1.3.8.2
   (4E,6E,8E,10E,12E,14E,16E,18E,20E)-2,6,10,15,19,23-hexamethyltetracosa-2,4,6,8,10,12,14,16,18,20,22-undecaene + 4 FADH2 => 4 FAD + Dehydrosqualene  (cytosol)
   Genes: slg:SLGD_00188

39. Atp:L-Selenomethione S-Adenosyltransferase (rxn03264_c), EC 2.5.1.6
   H2O + ATP + Selenomethionine <=> Se-Adenosylselenomethionine + Phosphate + PPi + H+  (cytosol)
   Genes: slg:SLGD_01149

40. Udp Glucose Nad 6 Oxidoreductase (rxn31394_c)
   H2O + NAD + UDP-glucose => UDPglucuronate + NADH + 4 H+  (cytosol)
   Genes: lrm:LRC_01090

41. Acylphosphatase (rxn34191_c), EC 3.6.1.7
   H2O + 1,3-Bisphospho-D-glycerate => Phosphate + H+ + 3-Phosphoglycerate  (cytosol)
   Genes: slg:SLGD_01498

42. R05617_c (rxn31476_c)
   14 Farnesylfarnesylgeraniol + 37 1-4-Dihydroxy-2-naphthoate <=> 27 CO2 + 14 PPi + 135 H+ + 47 2dmmq7  (cytosol)
   Genes: slg:SLGD_01831

43. 2-dehydro-L-idonate:NADP+ 5-oxidoreductase (rxn15833_c), EC 1.1.1.274
   2-Dehydro-D-galactonate + NADP <=> 2,5-diketo-D-gluconate + NADPH + H+  (cytosol)
   Genes: axx:ERS451415_02120 or req:REQ_12270

44. GDP-mannose:D-Glc-beta-(1->4)-Glc-alpha-1-diphospho-ditrans,octacis-undecaprenol 3-alpha-mannosyltransferase (rxn16581_c), EC 2.4.1.252
   D-Glc-beta-(1->4)-Glc-alpha-1-diphospho-ditrans,octacis-undecaprenol + GDP-mannose <=> D-Man-alpha-(1->3)-D-Glc-beta-(1->4)-D-Glc-alpha-1-diphospho-ditrans,octacis-undecaprenol + GDP  (cytosol)
   Genes: mmb:Mmol_1788 or prd:F7984_04750

45. ATP:N-acetyl-D-glucosamine 1-phosphotransferase (rxn15882_c), EC 2.7.1.162
   ATP + N-Acetyl-beta-D-glucosamine <=> 2-acetamido-2-deoxy-1-O-phosphonato-alpha-D-glucopyranose + ADP + H+  (cytosol)
   Genes: pmz:HMPREF0659_A5818 or mcg:GL4_0568

46. 1.3.1.10-RXN (rxn37889_c), EC 1.3.1.104, 1.3.1.39
   Acyl-[acyl-carrier protein] + NADP <=> trans-2,3-Dehydroacyl-[acyl-carrier protein] + NADPH + H+  (cytosol)
   Genes: slg:SLGD_01858

47. 6-Phospho-Beta-D-Glucosyl-(1->4)-D-Glucose 6-Phosphoglucohydrolase (rxn15078_c), EC 3.2.1.86
   cellobiose 6-phoshate + H2O <=> beta-D-Glucose + beta-D-Glucose 6-phosphate  (cytosol)
   Genes: slg:SLGD_00382

48. Fructokinase (rxn33497_c), EC 2.7.1.1, 2.7.1.4
   ATP + D-Fructose <=> ADP + H+ + D-fructose-6-phosphate  (cytosol)
   Genes: slg:SLGD_00982

49. (5-L-Glutamyl)-Peptide:Se-Methylselenocysteine 5-Glutamyltransferase (rxn06817_c), EC 2.3.2.2
   Se-Methylselenocysteine + (5-L-Glutamyl)-peptide <=> 5-L-Glutamyl-Se-methylselenocysteine + Peptide  (cytosol)
   Genes: slg:SLGD_00466

50. gamma-glutamyltranspeptidase family protein (rxn31675_c), EC 2.3.2.2
   Leukotriene C4 + H2O <=> LTD4 + 2-Aminoglutaric acid  (cytosol)
   Genes: slg:SLGD_00466

51. Gamma Glutamyl Beta Aminopropiononitrile Amidohydrolase (rxn31443_c)
   2-Aminoglutaric acid + H+ + L-3-Cyanoalanine => gamma-Glutamyl-3-aminopropiononitrile + H2O + CO2  (cytosol)
   Genes: slg:SLGD_00466

52. Protein N6 Octanoyl Lysine Sulfur Sulfurtransferase (rxn31528_c)
   2 S + Protein N6-(octanoyl)lysine + S-Adenosyl-L-methionine <=> Protein N6-(lipoyl)lysine + L-Methionine + H+ + 5'-Deoxyadenosine  (cytosol)
   Genes: slg:SLGD_01948

53. UDP-glucose:ditrans,octacis-undecaprenyl-phosphate glucose phosphotransferase (rxn16485_c), EC 2.7.8.31
   (2Z,6Z,10Z,14Z,18Z,22Z,26Z,30Z,34E,38E)-3,7,11,15,19,23,27,31,35,39,43-undecamethyltetratetraconta-2,6,10,14,18,22,26,30,34,38,42-undecaen-1-yl phosphate + UDP-glucose <=> alpha-D-Glucopyranosyl-diphospho-ditrans,octacis-undecaprenol + UMP  (cytosol)
   Genes: bxy:BXY_01710

54. Dihydrolipoyllysine-Residue (2-Methylpropanoyl)Transferase, Isovaleryl-Coa Forming (rxn35539_c), EC 2.3.1.168
   S-(3-Methylbutanoyl)-dihydrolipoamide + CoA <=> Dihydrolipoamide + Isovaleryl-CoA  (cytosol)
   Genes: slg:SLGD_01400

55. Dihydrolipoamide Dehydrogenase (rxn38078_c), EC 1.8.1.4
   NAD + Dihydrolipoamide <=> NADH + H+ + Lipoamide  (cytosol)
   Genes: slg:SLGD_01397 or slg:SLGD_00229 or cbar:PATL70BA_2412 or slg:SLGD_01779 or slg:SLGD_00513

56. PYRUVATEDECARB-RXN (rxn38276_c), EC 1.2.4.1
   Lipoamide + Pyruvate + H+ => S-Acetyldihydrolipoamide + CO2  (cytosol)
   Genes: slg:SLGD_01781 or slg:SLGD_01782 or ppd:Ppro_1027 or pet:PEIBARAKI_5469

57. 3-Methyl-2-Oxobutanoate:Lipoamide Oxidoreductase(Decarboxylating And Acceptor-2-Methylpropanoylating) (rxn30541_c), EC 1.2.4.4
   H+ + 3-Methyl-2-oxobutanoate + Lipoamide => CO2 + S-(2-Methylpropionyl)-dihydrolipoamide  (cytosol)
   Genes: sln:SLUG_13960 or sta:STHERM_c19760 or slg:SLGD_01398

58. 2-oxoisovalerate dehydrogenase, putative / 3-methyl-2-oxobutanoate dehydrogenase, putative / branched-chain alpha-keto acid dehydrogenase E1 alpha subunit, putative (rxn31250_c), EC 1.2.4.4
   2-Oxo-3-methylvalerate + H+ + Lipoamide <=> CO2 + S-(2-Methylbutanoyl)-dihydrolipoamide  (cytosol)
   Genes: sln:SLUG_13960 or sta:STHERM_c19760 or slg:SLGD_01398

59. Dihydrolipoyllysine-Residue (2-Methylpropanoyl)Transferase, 2-Methylbutanoyl-Coa Forming (rxn35537_c), EC 2.3.1.168
   S-(2-Methylbutanoyl)-dihydrolipoamide + CoA <=> 2-Methylbutyryl-CoA + Dihydrolipoamide  (cytosol)
   Genes: slg:SLGD_01400

60. [enzyme]-S-sulfanylcysteine:tRNA-uridine sulfurtransferase(ATP-hydrolysing) (rxn14132_c), EC 2.8.1.4
   tRNA uridine + C15812 + ATP <=> tRNA containing s2U + C15811 + PPi + AMP  (cytosol)
   Genes: slg:SLGD_01298

61. Farnesyl-Diphosphate:Farnesyl-Diphosphate Farnesyltransferase (4,4'-Diapophytoene Forming) (rxn11684_c), EC 2.5.1.96
   2 Farnesyldiphosphate => 2 PPi + 2 H+ + Dehydrosqualene  (cytosol)
   Genes: sln:SLUG_01850

62. DNA replication (dna_rxn)
   dATP + 0.5 dCTP + TTP + 0.5 dGTP + 4 ATP + H2O => DNA replication + 4 ADP + 4 Phosphate + PPi  (cytosol)

63. L-Aspartate:ammonia ligase (ADP-forming) (rxn00339_c), EC 6.3.1.4
   ATP + NH3 + L-Aspartate => L-Asparagine + ADP + Phosphate + H+  (cytosol)

64. diacylglycerol kinase (n-C16:0) (rxn34879_c), EC 2.7.1.107
   1,2-Diacyl-sn-glycerol dihexadecanoyl + ATP <=> 1,2-dihexadecanoyl-sn-glycerol 3-phosphate + ADP  (cytosol)

65. palmitoyl-1-acylglycerol-3-phosphate O-acyltransferase (rxn10211_c), EC 2.3.1.51
   1-hexadecanoyl-sn-glycerol 3-phosphate + Palmitoyl-CoA <=> CoA + 1,2-dihexadecanoyl-sn-glycerol 3-phosphate  (cytosol)

66. CDP-Diacylglycerol pyrophostatase (n-C16:0) (rxn08202_c), EC 3.6.1.26
   CDP-1,2-dihexadecanoylglycerol + H2O <=> CMP + H+ + 1,2-dihexadecanoyl-sn-glycerol 3-phosphate  (cytosol)

67. RNA transcription (rna_rxn)
   0.5 CTP + 0.5 UTP + 2 ATP + 0.5 GTP + H2O => RNA transcription + 2 ADP + 2 Phosphate + PPi  (cytosol)

68. myristoyl-UDP-glucosyltransferase (monoglucosyl) (rxn10281_c)
   1,2-Diacyl-sn-glycerol ditetradecanoyl + UDP-glucose <=> UDP + Monoglucosyl-1,2 dimyristoylglycerol  (cytosol)

69. Lipid composition (lipid_rxn)
   0.005 Phosphatidylglycerophosphate dihexadecanoyl + 0.005 Phosphatidylglycerol dioctadecanoyl + 0.005 Diglucosyl-1,2 dimyristoylglycerol + 0.005 Monoglucosyl-1,2 dimyristoylglycerol + 0.005 Phosphatidylglycerophosphate ditetradecanoyl + 0.005 Diglucosyl-1,2 dipalmitoylglycerol + 0.005 Monoglucosyl-1,2 dipalmitoylglycerol => Lipid  (cytosol)

70. myristoyl-UDP-glucosyltransferase (diglucosyl) (rxn10272_c)
   UDP-glucose + Monoglucosyl-1,2 dimyristoylglycerol <=> UDP + Diglucosyl-1,2 dimyristoylglycerol  (cytosol)

71. Methenyltetrahydrofolate cyclohydrolase (rxn34053_c), EC 3.5.4.9
   H2O + 5-Methyltetrahydrofolate => 4 H+ + 10-Formyltetrahydrofolate  (cytosol)

72. Sodium Pump (rxn18910_c), EC 3.6.3.9, 7.2.2.l
   H2O [extracellular] + ATP [cytosol] + 2 K+ [extracellular] + 3 Na+ [extracellular] <=> ADP [cytosol] + Phosphate [cytosol] + H+ [cytosol] + 2 K+ [cytosol] + 3 Na+ [cytosol]

73. diacylglycerol kinase (n-C14:0) (rxn08295_c), EC 2.7.1.107
   ATP + 1,2-Diacyl-sn-glycerol ditetradecanoyl <=> 1,2-ditetradecanoyl-sn-glycerol 3-phosphate + ADP  (cytosol)

74. CDP-Diacylglycerol pyrophostatase (n-C14:0) (rxn08200_c), EC 3.6.1.26
   CDP-1,2-ditetradecanoylglycerol + H2O <=> CMP + H+ + 1,2-ditetradecanoyl-sn-glycerol 3-phosphate  (cytosol)

75. 1-tetradecanoyl-sn-glycerol 3-phosphate O-acyltransferase (n-C14:0) (rxn08084_c), EC 2.3.1.51
   1-tetradecanoyl-sn-glycerol 3-phosphate + H+ + Myristoyl-ACP <=> 1,2-ditetradecanoyl-sn-glycerol 3-phosphate + ACP  (cytosol)

76. glycerol-3-phosphate acyltransferase (C14:0) (rxn08547_c), EC 2.3.1.15
   Glycerol-3-phosphate + Myristoyl-ACP <=> 1-tetradecanoyl-sn-glycerol 3-phosphate + ACP  (cytosol)

77. palmitoyl-UDP-glucosyltransferase (monoglucosyl) (rxn10280_c)
   UDP-glucose + 1,2-Diacyl-sn-glycerol dihexadecanoyl <=> UDP + Monoglucosyl-1,2 dipalmitoylglycerol  (cytosol)

78. palmitoyl-UDP-glucosyltransferase (diglucosyl) (rxn10271_c)
   Monoglucosyl-1,2 dipalmitoylglycerol + UDP-glucose <=> Diglucosyl-1,2 dipalmitoylglycerol + UDP  (cytosol)

79. nitric oxide, NADPH2:oxygen oxidoreductase (rxn03991_c), EC 1.14.12.17
   NADPH + 2 O2 + 2 NO => NADP + H+ + 2 Nitrate  (cytosol)

80. Nitrite:(acceptor) oxidoreductase (rxn14173_c), EC 1.7.99.4
   H2O + Nitrite + 2 Cytochrome c3+ <=> Nitrate + 3 H+ + 2 Cytochrome c2+  (cytosol)
   Genes: slg:SLGD_00597 or slg:SLGD_00600 or mtu:Rv1736c or sln:SLUG_05980

81. Cytochrome C Oxidase (rxn33884_c), EC 1.7.2.1, 1.9.3.1
   4 Cytochrome c2+ + O2 + 4 H+ <=> 4 Cytochrome c3+ + 2 H2O  (cytosol)
   Genes: dex:HWD60_17585

82. Acetyl-Coa Carboxylase (Biotin-Dependent) (rxn34705_c), EC 6.4.1.2
   Carboxybiotin-carboxyl-carrier protein + Acetyl-CoA <=> Malonyl-CoA + Holo-[carboxylase]  (cytosol)
   Genes: slg:SLGD_01229 or slg:SLGD_01230

83. b-ketoacyl synthetase (n-C18:1) (rxn10030_c)
   15 NADPH + Acetyl-CoA + 22 H+ + 8 Malonyl-CoA <=> octadecenoate + 7 H2O + 15 NADP + 9 CoA + 8 CO2  (cytosol)

84. Fatty acid oxidation (octadecenoate) (rxn10643_c)
   8 H2O + ATP + 8 NAD + 9 CoA + 7 FAD + octadecenoate <=> 8 NADH + PPi + AMP + 9 Acetyl-CoA + 9 H+ + 7 FADH2  (cytosol)

85. acetyl-CoA:phosphinothricin N-acetyltransferase (rxn15875_c), EC 2.3.1.183
   L-2-Amino-4-(hydroxymethylphosphinyl)butanoate + Acetyl-CoA <=> N-Acetylphinothricin + CoA + H+  (cytosol)
   Genes: mmw:Mmwyl1_0493

86. Cofactor Pool (cofactor_rxn)
   0.005 Mn2+ + 0.005 Mg + 0.005 Na+ + 0.005 Ca2+ + 0.005 K+ + 0.005 BIOT + 0.005 PAN + 0.005 Pyridoxol + 0.005 Folate + 0.005 Nicotinamide + 0.005 ABEE + 0.005 Riboflavin + 0.005 Thiamin + 0.005 Co2+ + 0.005 Fe2+ + 0.005 Cl- + 0.005 Acetyl-CoA + 0.0005 CoA + 0.0005 FAD + 0.005 NAD + 0.005 NADH + 0.005 NADP + 0.005 NADPH + 0.005 ATP + 0.005 ADP + 0.5 Phosphate + 0.005 PPi + 0.005 GTP + 0.005 GDP => Cofactor Pool  (cytosol)

87. Fatty acid oxidation (Dodecanoate, Lauric Acid, C12:0) (rxn30478_c)
   5 NADH + PPi + AMP + 6 Acetyl-CoA + 6 H+ + 5 FADH2 => 5 H2O + ATP + 5 NAD + 6 CoA + 5 FAD + ddca  (cytosol)

88. FA_Synth (rxn30666_c)
   H2O + 7 ATP + 14 NADPH + 8 Acetyl-CoA + 6 H+ => 14 NADP + 7 ADP + 7 Phosphate + 8 CoA + Palmitate  (cytosol)

89. Fatty acid oxidation (octadecanoate) (rxn10106_c)
   8 NADH + PPi + AMP + 9 Acetyl-CoA + 9 H+ + 8 FADH2 => 8 H2O + ATP + 8 NAD + 9 CoA + 8 FAD + ocdca  (cytosol)

90. Lysophospholipase L1 (2-acylglycerophosphotidate, n-C18:0) (periplasm) (rxn08801_c), EC 3.1.1.5
   1-octadecanoyl-sn-glycerol 3-phosphate + H2O <=> ocdca + H+ + Glycerol-3-phosphate  (cytosol)

91. Phosphatidylglycerol synthase (n-C14:0) (rxn09109_c), EC 2.7.8.5
   CDP-1,2-ditetradecanoylglycerol + Glycerol-3-phosphate <=> Phosphatidylglycerophosphate ditetradecanoyl + CMP  (cytosol)

92. Glycerol-3-Phosphate: Acyl-Coa Acyltransferase (16:0) (rxn10202_c), EC 2.3.1.15
   H+ + Glycerol-3-phosphate + Palmitoyl-CoA <=> CoA + 1-hexadecanoyl-sn-glycerol 3-phosphate  (cytosol)

93. Phosphatidylglycerol synthase (n-C16:0) (rxn09111_c), EC 2.7.8.5
   Glycerol-3-phosphate + CDP-1,2-dihexadecanoylglycerol <=> CMP + Phosphatidylglycerophosphate dihexadecanoyl  (cytosol)

94. Phospholipase A2 (phosphatidate, n-C18:0) (periplasm) (rxn09149_c), EC 3.1.1.4
   H2O + 1,2-dioctadecanoyl-sn-glycerol 3-phosphate <=> 2 H+ + ocdca + 1-octadecanoyl-sn-glycerol 3-phosphate  (cytosol)

95. biotin carboxylase (rxn34708_c), EC 6.3.4.14
   ATP + H2CO3 + Holo-[carboxylase] <=> ADP + Phosphate + H+ + Carboxybiotin-carboxyl-carrier protein  (cytosol)
   Genes: slg:SLGD_01388 or sln:SLUG_13100

96. cardiolipin hydrolase (periplasm, n-C18:0) (rxn08224_c)
   cardiolipin tetraoctadecanoyl + H2O <=> 1,2-dioctadecanoyl-sn-glycerol 3-phosphate + Phosphatidylglycerol dioctadecanoyl  (cytosol)

97. cardiolipin synthase (periplasmic, n-C18:0) (rxn08231_c)
   2 Phosphatidylglycerol dioctadecanoyl <=> Glycerol + cardiolipin tetraoctadecanoyl  (cytosol)